# De Novo Triacylglycerol Biosynthesis TG(22:0/22:5(7Z,10Z,13Z,16Z,19Z)/18:1(9Z)) (SMP0169858, PW171527)

Organism: Rattus norvegicus
Category: Metabolite Pathway / Metabolic
Propagated by homology from SMP0020033

## Description
A triglyceride (TG, triacylglycerol, TAG, or triacylglyceride) is an ester derived from glycerol and three fatty acids. Triglycerides are the main constituents of body fat in humans and other animals, as well as vegetable fat. They are also present in the blood to enable the bidirectional transference of adipose fat and blood glucose from the liver, and are a major component of human skin oils. (Wikipedia) De novo biosynthesis of triglycerides is also known as the phosphatidic acid pathway, and it is mainly associated with the liver and adipose tissue. All membrane-localized enzymes are coloured dark green in the image. First, dihydroxyacetone phosphate (or glycerone phosphate) from glycolysis is used by the cytosolic enzyme glycerol-3-phosphate dehydrogenase [NAD(+)] to synthesize sn-glycerol 3-phosphate. Second, the mitochondrial outer membrane enzyme glycerol-3-phosphate acyltransferase esterifies an acyl-group to the sn-1 position of sn-glycerol 3-phosphate to form 1-acyl-sn-glycerol 3-phosphate (lysophosphatidic acid or LPA). The next three steps are localized to the endoplasmic reticulum membrane. The enzyme 1-acyl-sn-glycerol-3-phosphate acyltransferase converts LPA into phosphatidic acid (1,2-diacyl-sn-glycerol 3-phosphate) by esterifying an acyl-group to the sn-2 position of the glycerol backbone. Next, magnesium-dependent phosphatidate phosphatase catalyzes the conversion of phosphatidic acid into diacylglycerol. Last, the enzyme diacylglycerol O-acyltransferase synthesizes triacylglycerol from diacylglycerol and a fatty acyl-CoA.

## Reactions among these elements
1. Dihydroxyacetone phosphate + NADH => Glycerol 3-phosphate + NAD; enzyme: Glycerol-3-phosphate dehydrogenase [NAD(+)], cytoplasmic
2. Docosanoyl-CoA + Glycerol 3-phosphate => Coenzyme A + LysoPA(22:0/0:0); enzyme: Glycerol-3-phosphate acyltransferase (Gpat2)
3. LysoPA(22:0/0:0) + Clupanodonoyl-CoA => Coenzyme A + PA(22:0/22:5(7Z,10Z,13Z,16Z,19Z)); enzyme: 1-Acyl-sn-glycerol-3-phosphate acyltransferase
4. PA(22:0/22:5(7Z,10Z,13Z,16Z,19Z)) + Water => DG(22:0/22:5(7Z,10Z,13Z,16Z,19Z)/0:0) + Phosphate; enzyme: Phosphatidate phosphatase
5. DG(22:0/22:5(7Z,10Z,13Z,16Z,19Z)/0:0) + Oleoyl-CoA => TG(22:0/22:5(7Z,10Z,13Z,16Z,19Z)/18:1(9Z)) + Coenzyme A; enzyme: Diacylglycerol O-acyltransferase

## Proteins
Glycerol-3-phosphate dehydrogenase [NAD(+)], cytoplasmic (Gpd1, Q5I0F4)

## Metabolites
Clupanodonoyl-CoA; Coenzyme A; DG(22:0/22:5(7Z,10Z,13Z,16Z,19Z)/0:0); Dihydroxyacetone phosphate; Docosanoyl-CoA; Glycerol 3-phosphate; Hydrogen Ion; LysoPA(22:0/0:0); NAD; NADH; Oleoyl-CoA; PA(22:0/22:5(7Z,10Z,13Z,16Z,19Z)); Phosphate; TG(22:0/22:5(7Z,10Z,13Z,16Z,19Z)/18:1(9Z)); Water

## References
PMID 15057822, PMID 22673903